BC05_53 (blhansen/GEM_method_review): Pyruvate metabolism
Organism: an organism or community that the file does not name
7 reactions and 13 genes.
The model file names no subsystems; reactions are grouped by the subsystem or pathway that their identifiers have in BiGG, VMH, KEGG or MetaCyc, so a group may be only a fragment of its pathway.

- ATP(4-) + coenzyme A(4-) + propionate -> AMP(2-) + propionyl-CoA(4-) + diphosphate(3-) in the mitochondrion. acetate-CoA ligase (AMP-forming) (EC 6.2.1.17), encoded by HGNC:16091 or HGNC:24723.
- acetate + ATP(4-) + coenzyme A(4-) -> acetyl-CoA(4-) + AMP(2-) + diphosphate(3-) in the mitochondrion. acetyl-CoA synthetase (EC 6.2.1.1), encoded by HGNC:16091.
- hydroxyacetone + proton + NADPH(4-) + dioxygen -> 2 water + methylglyoxal + NADP(3-) in the cytoplasm. acetol monooxygenase, encoded by HGNC:2631.
- hydroxyacetone + proton + NADPH(4-) -> (S)-propane-1,2-diol + NADP(3-) in the cytoplasm. aldose reductase (acetol), encoded by HGNC:380 or HGNC:381 or HGNC:389.
- dihydrolipoamide + NAD(1-) <-> proton + lipoamide + NADH(2-) in the mitochondrion. glycine-cleavage complex (lipoamide), mitochondrial (EC 1.8.1, 1.8.1.4), encoded by HGNC:2898 and HGNC:4208 and HGNC:4313 and HGNC:473.
- (S)-lactate + NAD(1-) <-> proton + NADH(2-) + pyruvate in the mitochondrion. L-lactate dehydrogenase (EC 1.1.1.27), encoded by HGNC:19708 or HGNC:6535 or HGNC:6541.
- glyceraldehyde 3-phosphate(2-) -> methylglyoxal + hydrogenphosphate in the cytoplasm. methyglyoxylate synthase 2 (from g3p), no gene assigned.